Skeletal Muscle ['T1(81446)'] (ACabbia/tissueModels-distance): Exchange and demand reactions
Organism: an organism or community that the file does not name
151 reactions.

Boundary reactions, lysosome, leaves the system: protein-linked asparagine residue (N-glycosylation site).
Boundary reactions, mitochondrion, leaves the system: dCTP; dTTP(4-).
Boundary reactions, endoplasmic reticulum, leaves the system: deacylated-(phosphoethanolaminyl-dimannosyl),(phosphoethanolaminyl)-mannosyl-glucosaminyl-acylphosphatidylinositol; deacylated-glycophosphatidylinositol (GPI)-anchored protein; O-phosphonatoethanaminium(1-); glycophosphatidylinositol (GPI) signal sequence (C-terminal peptide); phosphatidylethanolamine.
Boundary reactions, cytoplasm, leaves the system: spermine(4+).
Boundary reactions, cytoplasm, both ways: L-citrulline; oleoyl-CoA(4-); 5(S)-HPETE(1-).
Boundary reactions, endoplasmic reticulum, both ways: acyl-GPI.
Boundary reactions, nucleus, leaves the system: gamma-aminobutyric acid.
Boundary reactions, extracellular space, both ways: 10-formyltetrahydrofolate(2-); 1-methylnicotinamide; 2-methylcitrate(3-); 3,4-dihydroxyphenylethyleneglycol; 3',5'-cyclic GMP(1-); (S)-3-aminoisobutyric acid; (R)-3-aminoisobutyric acid; 1-methyl-4-imidazoleacetic acid; 17beta-hydroxy-5alpha-androstan-3-one; 5alpha-Dihydrotestosterone glucuronide; alpha-GalNAc-(1->3)-[alpha-Fuc-(1->2)]-beta-Gal-(1->3)-alpha-GalNAc-(1->3)-[alpha-Fuc-(1->2)]-beta-Gal-(1->4)-beta-GlcNAc-(1->3)-beta-Gal-(1->4)-beta-Glc-(1->1')-Cer; Type IIIAb; ADP(3-); ADP-D-ribose 2'-phosphate(4-); ADP-D-ribose(2-); all-cis-docosa-7,10,13,16-tetraenoic acid; beta-alanine; androsterone; androsterone 3-glucosiduronic acid; arachidate; arachidonate; L-ascorbate; ATP(4-); (+)-alpha-tocopherol; bilirubin(2-); 3',5'-cyclic AMP(1-); beta-carotene; chitin; (7Z,10Z,13Z,16Z,19Z)-docosapentaenoic acid; carbon monoxide; creatine; (4Z,7Z,10Z,13Z,16Z,19Z)-docosahexaenoate; hydrogen cyanide; diglyceride; (4Z,7Z,10Z,13Z,16Z)-docosa-4,7,10,13,16-pentaenoic acid; dehydroascorbide(1-); all-cis-icosa-8,11,14-trienoate; 2,6 dimethylheptanoyl carnitine; icosatetraenoic acid; elaidate; Lea glycolipid; alpha-Neu5Ac-(2->3)-beta-D-Gal (1->4)-[alpha-L-Fuc-(1->3)]-beta-D-GlcNAc-(1->3)-beta-D-Gal-(1->4)-beta-D-Glc-(1<->1')-Cer; alpha-L-Fuc-(1->2)-beta-D-Gal-(1->4)-[alpha-L-Fuc-(1->3)]-beta-D-GlcNAc-(1->3)-beta-D-Gal-(1->4)-beta-D-Glc-(1->1')-Cer; Leb glycolipid; Lacto-N-fucopentaosyl III ceramide; fucosyl galactosylgloboside; (Gal)4 (Glc)1 (GlcNAc)2 (LFuc)1 (Cer)1; alpha-D-Gal-(1->3)-beta-D-Gal-(1->4)-[alpha-L-Fuc-(1->3)]-beta-D-GlcNAc-(1->3)-[alpha-D-Gal-(1->3)-beta-D-Gal-(1->4)-[alpha-L-Fuc-(1->3)]-beta-D-GlcNAc-(1->6)]-beta-D-Gal-(1->4)-beta-D-GlcNAc-(1->3)-beta-D-Gal-(1->4)-beta-D-Glc-(1<->1')-Cer; L-gamma-glutamyl-L-alanine; glycerate; alpha-Neu5Ac-(2->8)-alpha-Neu5Ac-(2->3)-beta-Gal-(1->3)-beta-GalNAc-(1->4)-[alpha-Neu5Ac-(2->3)]-beta-Gal-(1->4)-beta-Glc-(1<->1')-Cer; palmitoleate; cerotate; margarate; iodide; leukotriene A4(1-); leukotriene B4(1-); leukotriene C4(2-); lignocerate; 1-lysophosphatidylcholine; monoglyceride; L-Metanephrine; N-Acetyl-beta-D-glucosaminyl-1,2-alpha-D-mannosyl-1,3-(N-acetyl-beta-D-glucosaminyl-1,2-alpha-D-mannosyl-1,6)-(N-acetyl-beta-D-glucosaminyl-1,4)-beta-D-mannosyl-1,4-N-acetyl-beta-D-glucosaminyl-R; NAD(1-); noradrenaline; (15Z)-tetracosenoate; superoxide; octanoate; phosphatidylcholine; phosphatidylethanolamine; phosphatidylglycerol(1-); N(2)-phenylacetyl-L-glutaminate; phylloquinone; phytanate; phosphatidyl-L-serine(1-); pentadecanoic acid; All-trans-Retinol; fatty acid anion; sphinganine 1-phosphate(1-); sphingosine 1-phosphate(1-); all-cis-octadeca-6,9,12,15-tetraenoic acid; triglyceride; thiocyanate; (6Z,9Z,12Z,15Z,18Z,21Z)-tetracosahexaenoate; (6Z,9Z,12Z,15Z,18Z)-tetracosapentaenoate; all-cis-5,8,11,14,17-icosapentaenoate; testosterone; testosterone 17-glucosiduronic acid; 7,9-dihydro-1H-purine-2,6,8(3H)-trione; UTP(4-); trans-vaccenate; calciol; 16-hydroxypalmitate; cholesterol ester; 7alpha,26-dihydroxycholesterol; 3-O-beta-D-galactosyl-sn-glycerol; uroporphyrinogen I(8-); coproporphyrinogen I(4-); L-citrulline; N,N'-diacetylchitobiose; maltoheptaose; 3-hydroxy butyryl carnitine; 3-hydroxydodecanoylcarnitine; 3-hydroxydecanoylcarnitine; 3-hydroxyhexadecenoylcarnitine; 3-hydroxyhexadecanoylcarnitine; 3-hydroxy-isovaleryl carnitine; 3-hydroxyoctadecadienoylcarnitine; 3-hydroxyoctadecanoyl carnitine; 3-hydroxy-octadecenoyl carnitine; 3-hydroxy-tetradecanoyl carnitine; 3-hydroxy tetradecenoyl-7-carnitine; 3-hydroxy trans7,10-hexadecadienoyl carnitine; 3-hydroxy trans5,8tetradecadienoyl carnitine; O-butanoylcarnitine; tiglyl carnitine; glutaryl carnitine; O-hexanoylcarnitine; O-octanoyl-L-carnitine; erucic acid; behenate; isovaleryl carnitine; O-tetradecanoyl-L-carnitine; decanoate; trans-4-hydroxy-L-proline; cobamamide; S-sulfo-L-cysteine; FMN(3-); coenzyme Q10; ubiquinol-10; 5-oxoprolinate; 3'-S-hydroxy-pravastatin; 3'-S-hydroxy-pravastatin-tetranor; deoxy-fluvastatin-dinor; N-desisopropyl-fluvastatin; hexanoate; D-glucopyranose.